Path2Models BMID000000140812: Dioxin degradation
Organism: Tsukamurella paurometabola (strain ATCC 8368 / DSM 20162 / JCM 10117 / NBRC 16120 / NCTC 13040)
9 reactions and 18 genes.
The model assigns no subsystems; reactions are grouped by the KEGG pathway of their KEGG reaction, so a group may be only a fragment of its pathway. Arrows are two-way because the pipeline did not curate directions.

reaction | equation | compartment | EC | gene rule | PMID
MNXR353_i: acetaldehyde:NAD+ oxidoreductase (CoA-acetylating) | H(+) + NADH(2-) + acetyl-CoA(4-) <=> CoA + acetaldehyde + NAD(+) | intracellular | 1.2.1.10 | Tpau_3801 or MetaCyc_GI2W_118_MONOMER or MetaCyc_GI2W_389_MONOMER or MetaCyc_GI2W_1111_MONOMER or MetaCyc_GI2W_2584_MONOMER or MetaCyc_GI2W_2915_MONOMER or MetaCyc_GI2W_3374_MONOMER or MetaCyc_GI2W_3993_MONOMER or MetaCyc_GI2W_4158_MONOMER or MetaCyc_GI2W_4234_MONOMER or MetaCyc_GI2W_4276_MONOMER or MetaCyc_GI2W_3842_MONOMER | -
MNXR2997_i: 4-hydroxy-2-oxopentanoate pyruvate-lyase (acetaldehyde-forming) | pyruvate + acetaldehyde <=> 4-hydroxy-2-oxopentanoate | intracellular | 4.1.3.39 | Tpau_3800 or MetaCyc_GI2W_3841_MONOMER | -
MNXR3976_i: R02601 | H2O + 2-Hydroxy-2,4-pentadienoate <=> 4-hydroxy-2-oxopentanoate | intracellular | 4.2.1.-, 4.2.1.80 | MetaCyc_GI2W_3839_MONOMER | -
MNXR7212_i: salicylate,NADH:oxygen oxidoreductase (1-hydroxylating, decarboxylating) | 2 H(+) + NADH(2-) + salicylate + dioxygen <=> CO(2) + catechol + H2O + NAD(+) | intracellular | 1.14.13.1 | Tpau_0310 | -
MNXR59375_i: 4-Oxalocrotonate carboxy-lyase | H(+) + (3E)-2-oxohex-3-enedioate <=> CO(2) + 2-Hydroxy-2,4-pentadienoate | intracellular | 4.1.1.77 | MetaCyc_GI2W_3839_MONOMER | -
MNXR59834_i: 2-hydroxy-6-oxo-(2'-aminophenyl)-hexa-2,4-dienoate benzoylhydrolase | H2O + 2-Hydroxy-6-oxo-(2'-aminophenyl)-hexa-2,4-dienoate <=> H(+) + anthranilate + 2-Hydroxy-2,4-pentadienoate | intracellular | 3.7.1.-, 3.7.1.13 | MetaCyc_GI2W_3885_MONOMER | -
MNXR56773_i: Biphenyl-2,3-diol:oxygen 1,2-oxidoreductase (decyclizing) | H(+) + 2,6-Dioxo-6-phenylhexa-3-enoate <=> biphenyl-2,3-diol + dioxygen | intracellular | 1.13.11.39 | MetaCyc_GI2W_3884_MONOMER | -
MNXR59844_i: R05415 | H(+) + 2-Hydroxy-6-oxo-(2'-aminophenyl)-hexa-2,4-dienoate <=> 2'-aminobiphenyl-2,3-diol + dioxygen | intracellular | 1.13.11.-, 1.13.11.39 | MetaCyc_GI2W_3884_MONOMER | -
MNXR9208_i: 9H-carbazole,NADPH:oxygen oxidoreductase (2,3-hydroxylating) | H(+) + 9H-carbazole + dioxygen + NADPH <=> 2'-aminobiphenyl-2,3-diol + NADP(+) | intracellular | 1.14.12.22 | - | -